Cardiolipin Biosynthesis CL(18:1(11Z)/18:1(11Z)/18:1(11Z)/20:3(8Z,11Z,14Z)) (SMP0085038, PW086056)

Organism: Caenorhabditis elegans
Category: Metabolite Pathway / Metabolic

Summary
Cardiolipin (CL) is an important component of the inner mitochondrial membrane where it constitutes about 20% of the total lipid composition. It is essential for the optimal function of numerous enzymes that are involved in mitochondrial energy metabolism (Wikipedia). Cardiolipin biosynthesis occurs mainly in the mitochondria, but there also exists an alternative synthesis route for CDP-diacylglycerol that takes place in the endoplasmic reticulum. This second route may supplement this pathway. All membrane-localized enzymes are coloured dark green in the image. First, dihydroxyacetone phosphate (or glycerone phosphate) from glycolysis is used by the cytosolic enzyme glycerol-3-phosphate dehydrogenase [NAD(+)] to synthesize sn-glycerol 3-phosphate. Second, the mitochondrial outer membrane enzyme glycerol-3-phosphate acyltransferase esterifies an acyl-group to the sn-1 position of sn-glycerol 3-phosphate to form 1-acyl-sn-glycerol 3-phosphate (lysophosphatidic acid or LPA). Third, the enzyme 1-acyl-sn-glycerol-3-phosphate acyltransferase converts LPA into phosphatidic acid (PA or 1,2-diacyl-sn-glycerol 3-phosphate) by esterifying an acyl-group to the sn-2 position of the glycerol backbone. PA is then transferred to the inner mitochondrial membrane to continue cardiolipin synthesis. Fourth, magnesium-dependent phosphatidate cytidylyltransferase catalyzes the conversion of PA into CDP-diacylglycerol. Fifth, CDP-diacylglycerol--glycerol-3-phosphate 3-phosphatidyltransferase synthesizes phosphatidylglycerophosphate (PGP). Sixth, phosphatidylglycerophosphatase and protein-tyrosine phosphatase dephosphorylates PGP to form phosphatidylglycerol (PG). Last, cardiolipin synthase catalyzes the synthesis of cardiolipin by transferring a phosphatidyl group from a second CDP-diacylglycerol to PG.

Proteins
Probable glycerol-3-phosphate dehydrogenase 2 (gpdh-2, P34517); Probable cardiolipin synthase (CMP-forming) (crls-1, O01916); Uncharacterized protein (F13D11.3, Q19388); CDP-diacylglycerol--glycerol-3-phosphate 3-phosphatidyltransferase (pgs-1, Q9BL79); Phosphatidate cytidylyltransferase (cdgs-1, P53439); Putative 1-acyl-sn-glycerol-3-phosphate acyltransferase acl-1 (acl-1, Q93841); Probable glycerol-3-phosphate acyltransferase, mitochondrial (acl-6, Q22949)

Metabolites
CDP-DG(18:1(11Z)/18:1(11Z)); CDP-DG(18:1(11Z)/20:3(8Z,11Z,14Z)); CL(18:1(11Z)/18:1(11Z)/18:1(11Z)/20:3(8Z,11Z,14Z)); Coenzyme A; Cytidine monophosphate; Cytidine triphosphate; Dihydroxyacetone phosphate; Glycerol 3-phosphate; Hydrogen Ion; LPA(18:1(11Z)/0:0); NAD; NADH; PA(18:1(11Z)/18:1(11Z)); PG(18:1(11Z)/18:1(11Z)); PGP(18:1(11Z)/18:1(11Z)); Phosphate; Pyrophosphate; Water; cis-Vaccenoyl-CoA

Reactions
1. NADH + Dihydroxyacetone phosphate + Hydrogen Ion => NAD + Glycerol 3-phosphate; catalyst: Glycerol-3-phosphate dehydrogenase [NAD(+)], cytoplasmic (gpdh-2)
2. Glycerol 3-phosphate + cis-Vaccenoyl-CoA => Coenzyme A + LPA(18:1(11Z)/0:0); catalyst: Probable glycerol-3-phosphate acyltransferase, mitochondrial (acl-6)
3. LPA(18:1(11Z)/0:0) + cis-Vaccenoyl-CoA => Coenzyme A + PA(18:1(11Z)/18:1(11Z)); catalyst: Putative 1-acyl-sn-glycerol-3-phosphate acyltransferase acl-1 (acl-1)
4. Transport: PA(18:1(11Z)/18:1(11Z)) [Mitochondrial Outer Membrane] => PA(18:1(11Z)/18:1(11Z)) [Mitochondrial Inner Membrane]
5. Cytidine triphosphate + PA(18:1(11Z)/18:1(11Z)) => Pyrophosphate + CDP-DG(18:1(11Z)/18:1(11Z)); catalyst: Phosphatidate cytidylyltransferase (cdgs-1); EC 2.7.7.41
6. CDP-DG(18:1(11Z)/18:1(11Z)) + Glycerol 3-phosphate => Cytidine monophosphate + PGP(18:1(11Z)/18:1(11Z)); catalyst: CDP-diacylglycerol--glycerol-3-phosphate 3-phosphatidyltransferase (pgs-1); EC 2.7.8.5
7. Water + PGP(18:1(11Z)/18:1(11Z)) => Phosphate + PG(18:1(11Z)/18:1(11Z)); catalyst: Uncharacterized protein (F13D11.3)
8. CDP-DG(18:1(11Z)/20:3(8Z,11Z,14Z)) + PG(18:1(11Z)/18:1(11Z)) => Cytidine monophosphate + CL(18:1(11Z)/18:1(11Z)/18:1(11Z)/20:3(8Z,11Z,14Z)); catalyst: Probable cardiolipin synthase (CMP-forming) (crls-1)

Linked pathways
Glycolysis via Dihydroxyacetone phosphate

References
PMID 22409430, PMID 28978773, PMID 26121959, PMID 7906398, PMID 9851916, PMID 24449268